Propanoate metabolism in an organism or community that the file does not name
Subsystem of SRR9206067.asm1 (Gibbons-Lab/2021_microbiome_course_data), a genome-scale metabolic model of an organism or community that the file does not name. It holds 5 reactions and 6 genes.
The model file names no subsystems; reactions are grouped by the subsystem or pathway that their identifiers have in BiGG, VMH, KEGG or MetaCyc, so a group may be only a fragment of its pathway.

1. Acetyl-CoA synthase (propionate), EC 6.2.1.17
   ATP + CoA + Propionate (n-C3:0) -> AMP + Propanoyl-CoA + Diphosphate  (cytosol)
   Genes: k141_20_46 or k141_37_142

2. PACPT_1
   CoA + Propionyladenylate <-> AMP + Propanoyl-CoA  (cytosol)
   Genes: k141_20_46 or k141_37_142

3. Propionyl-CoA carboxylase, EC 6.4.1.3
   ATP + Bicarbonate + Propanoyl-CoA -> ADP + H+ + (S)-Methylmalonyl-CoA + Phosphate  (cytosol)
   Genes: k141_18_59 or k141_41_366 or k141_54_90 or (k141_41_366 and k141_54_89)

4. APAT_1
   ATP + Propionate (n-C3:0) <-> Propionyladenylate + Diphosphate  (cytosol)
   Genes: k141_20_46 or k141_37_142

5. (S)-Methylmalonate semialdehyde:NAD+ oxidoreductase (CoA-propanoylating), EC 1.2.1.27
   CoA + (S)-Methylmalonate semialdehyde + NAD+ -> CO2 + NADH + Propanoyl-CoA  (cytosol)

Genes: k141_20_46, k141_37_142, k141_18_59, k141_41_366, k141_54_90, k141_54_89